1403335.5 (emmamglass/PATHGENN): Reactions with no subsystem
Organism: Porphyromonas gingivalis 381
78 reactions and 73 genes.
Gene identifiers with a prefix, such as nde:NIDE0411, appear to be sequence matches in KEGG and can belong to other species.

1. ATP:adenylylsulfate 3'-phosphotransferase, EC 2.7.1.25
   Adenylylselenate + ATP <=> 3'-Phosphoadenylylselenate + H+ + ADP  (cytosol)
   Genes: nde:NIDE0411 or noa:BKM31_10935 or cad:Curi_c25190 or asz:ASN_3690 or bju:BJ6T_83700

2. Pled, EC 2.7.7.65
   2 GTP <=> cdiGMP + 2 PPi + 2 H+  (cytosol)
   Genes: des:DSOUD_1479 or msj:MSSAC_2753 or drm:Dred_1554 or arb:A9P82_06070 or tjr:TherJR_1765

3. Hydrogen Sulfide Nadp Oxidoreductase
   NADP + H2S + 3 H2O <=> NADPH + Sulfite + 5 H+  (cytosol)
   Genes: gbr:Gbro_1906 or sse:Ssed_3767

4. O3-Acetyl-L-serine acetate-lyase (adding hydrogen sulfide), EC 2.5.1.47, 2.5.1.49
   H2S2O3 + O-Acetyl-L-serine + trdrd <=> Acetate + H+ + Sulfite + L-Cysteine + trdox  (cytosol)
   Genes: pfla:Pflav_073950

5. acetate:[acyl-carrier-protein] ligase (AMP-forming), EC 6.2.1.35
   ATP + Acetate + ACP => PPi + AMP + H+ + Acetyl-ACP  (cytosol)

6. Protein biosynthesis
   0.25 L-Proline + 0.5 L-Alanine + 0.25 L-Arginine + 0.5 L-Asparagine + 0.5 L-Aspartate + 0.05 L-Cysteine + 0.25 L-Glutamine + 0.5 L-Glutamate + 0.5 Glycine + 0.05 L-Histidine + 0.5 L-Isoleucine + 0.5 L-Leucine + 0.5 L-Lysine + 0.25 L-Methionine + 0.5 L-Phenylalanine + 0.5 L-Serine + 0.5 L-Threonine + 0.05 L-Tryptophan + 0.25 L-Tyrosine + 0.5 L-Valine + H2O + 20 ATP => Protein biosynthesis + 20 ADP + 20 Phosphate  (cytosol)

7. Biomass Reaction
   0.4 Protein biosynthesis + 0.15 RNA transcription + 0.05 DNA replication + 0.05 Lipid + 0.2 Cofactor Pool + 20 H2O + 20 ATP => Biomass + 20 ADP + 20 Phosphate  (cytosol)

8. thiazole phosphate synthesis
   ATP + L-Tyrosine + L-Cysteine + 1-deoxy-D-xylulose5-phosphate => 4-Hydroxy-benzylalcohol + H2O + CO2 + PPi + AMP + L-Alanine + 2 H+ + 4-Methyl-5--2-phosphoethyl-thiazole  (cytosol)

9. N-Acetylmuramoyl-Ala amidohydrolase, EC 3.5.1.28
   N-Acetylmuramoyl-Ala + H2O <=> N-Acetyl-D-muramoate + L-Alanine  (cytosol)
   Genes: eho:A9798_14935 or roc:HF520_02550 or sde:Sde_2670 or pgn:PGN_1305 or bag:Bcoa_2679 or afla:FHG64_01435 or asb:RATSFB_0177 or cno:NT01CX_2157 or asm:MOUSESFB_0218 or btf:YBT020_26085 or pgn:PGN_1985

10. 4-hydroxy-benzyl-alcohol dehydrogenase
   4-Hydroxy-benzylalcohol + NAD => NADH + H+ + p-Hydroxybenzaldehyde  (cytosol)

11. Alpha-Amylase, Amy3, Putative / 1,4-Alpha-D-Glucan Glucanohydrolase, Putative, EC 3.2.1.1
   Starch <=> Dextrin  (cytosol)
   Genes: pgn:PGN_0427 or hyh:D3Y59_02700 or mtt:Ftrac_1978

12. Nicotinate Nucleotide Pyrophosphate Phosphoribosyltransferase Carboxylating
   5 PRPP + 3 Quinolinate + H+ => 13 CO + 6 PPi + 3 Nicotinate ribonucleotide  (cytosol)
   Genes: pgn:PGN_0534

13. 2-oxoglutarate synthase, EC 1.2.7.3
   Succinyl-CoA + Reducedferredoxin + CO2 + H+ <=> 2-Oxoglutarate + Oxidizedferredoxin + CoA  (cytosol)
   Genes: pgi:PG_1813 or pgn:PGN_1756 or pgn:PGN_1529 or pbf:CFX0092_A0464 or pgt:PGTDC60_0081 or pgn:PGN_1753 or pgn:PGN_1530

14. Atp:L-Selenomethione S-Adenosyltransferase, EC 2.5.1.6
   H2O + ATP + Selenomethionine <=> Se-Adenosylselenomethionine + Phosphate + PPi + H+  (cytosol)
   Genes: pgn:PGN_1827

15. 3'(2'),5'-BISPHOSPHATE-NUCLEOTIDASE-RXN, EC 3.1.3.7
   Adenosine 3-5-bisphosphate + H2O => Phosphate + AMP  (cytosol)
   Genes: pgn:PGN_1187 or dat:HRM2_10850

16. Purine-Nucleoside:Phosphate Ribosyltransferase, EC 2.4.2.1
   Purine + Ribose 1-phosphate => Nebularine + Phosphate  (cytosol)
   Genes: pgi:PG_0558

17. Udp Glucose Nad 6 Oxidoreductase
   UDP-glucose + H2O + NAD => UDPglucuronate + NADH + 4 H+  (cytosol)
   Genes: pgt:PGTDC60_1069

18. Alpha-D-Glucuronate:N-Acetyl-Beta-D-Galactosaminyl-(1->4)-Beta-D-Glucuronosyl-Proteoglycan 3-Beta-Glucuronosyltransferase, EC 2.4.1.226
   N-Acetyl-beta-D-galactosaminyl-(1->4)-beta-D- glucuronosylproteoglycan + UDPglucuronate <=> beta-D-Glucuronosyl-(1->3)-N-acetyl-beta-D-galactosaminyl-(1->4)- beta-D-glucuronosylproteoglycan + UDP  (cytosol)
   Genes: this:HZT40_01845

19. Udp-N-Acetyl-D-Galactosamine:D-Glucuronyl-N-Acetyl-1,3-Beta-D-Galactosaminylproteoglycan Beta-1,4-N-Acetylgalactosaminyltransferase, EC 2.4.1.175
   D-Glucuronyl-N-acetyl-1,3-beta-D-galactosaminylproteoglycan + UDP-N-acetyl-D-galactosamine <=> N-Acetyl-beta-D-galactosaminyl-1,4-beta-D-glucuronyl-N-acetyl-1,3- beta-D-galactosaminylproteoglycan + UDP  (cytosol)
   Genes: this:HZT40_01845

20. 4-amino-4-deoxy-alpha-L-arabinopyranosyl ditrans,octacis-undecaprenyl phosphate:KDO2-lipid A 4-amino-4-deoxy-alpha-L-arabinopyranosyltransferase, EC 2.4.2.43
   kdo2-lipid a + Undecaprenyl phosphate alpha-L-Ara4N <=> alpha-Kdo-(2->4)-alpha-Kdo-(2->6)-[4-P-L-Ara4N]-lipid A + (2Z,6Z,10Z,14Z,18Z,22Z,26Z,30Z,34E,38E)-3,7,11,15,19,23,27,31,35,39,43-undecamethyltetratetraconta-2,6,10,14,18,22,26,30,34,38,42-undecaen-1-yl phosphate  (cytosol)
   Genes: stea:C0679_02385

21. Undecaprenyl Phosphate-Alpha-L-Ara4N Transferase, EC 2.4.2.43
   Lipid IV(A) + Undecaprenyl phosphate alpha-L-Ara4N <=> Lipid IIA + (2Z,6Z,10Z,14Z,18Z,22Z,26Z,30Z,34E,38E)-3,7,11,15,19,23,27,31,35,39,43-undecamethyltetratetraconta-2,6,10,14,18,22,26,30,34,38,42-undecaen-1-yl phosphate  (cytosol)
   Genes: stea:C0679_02385

22. Undecaprenyl Phosphate-Alpha-L-Ara4N Transferase, EC 2.4.2.43
   kdo2-lipid iva + Undecaprenyl phosphate alpha-L-Ara4N <=> 4'-alpha-L-Ara4N-alpha-KDO-(2->4)-alpha-KDO-(2->6)-lipid IVA + (2Z,6Z,10Z,14Z,18Z,22Z,26Z,30Z,34E,38E)-3,7,11,15,19,23,27,31,35,39,43-undecamethyltetratetraconta-2,6,10,14,18,22,26,30,34,38,42-undecaen-1-yl phosphate  (cytosol)
   Genes: stea:C0679_02385

23. UDP-glucose:ditrans,octacis-undecaprenyl-phosphate glucose phosphotransferase, EC 2.7.8.31
   (2Z,6Z,10Z,14Z,18Z,22Z,26Z,30Z,34E,38E)-3,7,11,15,19,23,27,31,35,39,43-undecamethyltetratetraconta-2,6,10,14,18,22,26,30,34,38,42-undecaen-1-yl phosphate + UDP-glucose <=> alpha-D-Glucopyranosyl-diphospho-ditrans,octacis-undecaprenol + UMP  (cytosol)
   Genes: pbor:BSF38_00473 or psuw:WQ53_08570

24. dTDPglucose 4-epimerase, EC 5.1.3.2
   dTDPglucose <=> dTDP-galactose  (cytosol)
   Genes: pgn:PGN_1614 or pgn:PGN_1886 or tcb:TCARB_0883

25. tRNA-guanine:queuine tRNA-ribosyltransferase, EC 2.4.2.29
   Base Q + tRNA guanine <=> tRNA queuine + Guanine  (cytosol)
   Genes: psf:PSE_3210 or pgn:PGN_1472

26. CTP:tRNA cytidylyltransferase, EC 2.7.7.72
   tRNA with a 3' cytidine + CTP <=> tRNA with a 3' CC + PPi + H+  (cytosol)
   Genes: gfo:GFO_2283

27. ATP:tRNA adenylyltransferase, EC 2.7.7.72
   tRNA with a 3' CC + ATP <=> tRNA with a 3' CCA end + PPi + H+  (cytosol)
   Genes: gfo:GFO_2283

28. ATP:N-acetyl-D-glucosamine 1-phosphotransferase, EC 2.7.1.162
   ATP + N-Acetyl-beta-D-glucosamine <=> 2-acetamido-2-deoxy-1-O-phosphonato-alpha-D-glucopyranose + ADP + H+  (cytosol)
   Genes: rva:Rvan_3095

29. ATP:N-acetyl-D-hexosamine 1-phosphotransferase, EC 2.7.1.162
   N-Acetyl-D-hexosamine + ATP <=> 2-acetamido-2-deoxy-1-O-phosphonato-alpha-D-glucopyranose + ADP + H+  (cytosol)
   Genes: bbrj:B7017_1781

30. 4-(phosphonooxy)threonine:NAD oxidoreductase, EC 1.1.1.262
   NAD + 4-(Phosphonooxy)-threonine => NADH + CO2 + 3-Amino-2-oxopropyl phosphate  (cytosol)
   Genes: pgn:PGN_2055 or rhj:HZY79_12550

31. NADH:(quinone-acceptor) oxidoreductase, EC 1.6.5.2
   Vitamin K + NADH + H+ <=> Reduced Vitamin K + NAD  (cytosol)
   Genes: dwd:DSCW_49790 or cvi:CV_0290

32. [enzyme]-S-sulfanylcysteine:tRNA-uridine sulfurtransferase(ATP-hydrolysing), EC 2.8.1.4
   tRNA uridine + C15812 + ATP <=> tRNA containing s2U + C15811 + PPi + AMP  (cytosol)
   Genes: pgn:PGN_0366

33. Monocarboxylic acid amide amidohydrolase, EC 3.5.1.4
   Monocarboxylic acid amide + H2O <=> NH3 + Carboxylic acid  (cytosol)
   Genes: vei:Veis_0353 or lagg:B0E33_10030

34. tRNA containing 5-carboxymethylaminomethyl-2-thiouridine:oxygenoxidoreductase, EC 1.5.3.-
   tRNA containing cnm5s2U + H2O + O2 <=> tRNA containing 5-aminomethyl-2-thiouridine + H2O2 + Glyoxalate  (cytosol)
   Genes: lhk:LHK_00957

35. S-adenosyl-L-methionine:tRNA 5-methylaminomethyl-2-thiouridinemethyltransferase, EC 2.1.1.61
   tRNA containing 5-aminomethyl-2-thiouridine + S-Adenosyl-L-methionine <=> tRNA containing 5-methylaminomethyl-2-thiouridylate + S-Adenosyl-homocysteine + H+  (cytosol)
   Genes: lhk:LHK_00957

36. Dihydrolipoamide Dehydrogenase, EC 1.8.1.4
   Dihydrolipoamide + NAD <=> NADH + H+ + Lipoamide  (cytosol)
   Genes: pgn:PGN_0826

37. 3-Methyl-2-Oxobutanoate:Lipoamide Oxidoreductase(Decarboxylating And Acceptor-2-Methylpropanoylating), EC 1.2.4.4
   Lipoamide + H+ + 3-Methyl-2-oxobutanoate => S-(2-Methylpropionyl)-dihydrolipoamide + CO2  (cytosol)
   Genes: sta:STHERM_c19760

38. 2-oxoisovalerate dehydrogenase, putative / 3-methyl-2-oxobutanoate dehydrogenase, putative / branched-chain alpha-keto acid dehydrogenase E1 alpha subunit, putative, EC 1.2.4.4
   2-Oxo-3-methylvalerate + H+ + Lipoamide <=> S-(2-Methylbutanoyl)-dihydrolipoamide + CO2  (cytosol)
   Genes: sta:STHERM_c19760

39. R05617_c
   37 1-4-Dihydroxy-2-naphthoate + 14 Farnesylfarnesylgeraniol <=> 47 2dmmq7 + 27 CO2 + 14 PPi + 135 H+  (cytosol)
   Genes: pgn:PGN_1273

40. UDP-N-acetyl-D-glucosamine:protein-O-beta-N-acetyl-D-glucosaminyl transferase, EC 2.4.1.255
   [Protein]-L-serine + UDP-N-acetylglucosamine <=> [Protein]-3-O-(N-acetyl-D-glucosaminyl)-L-serine + UDP  (cytosol)
   Genes: mana:MAMMFC1_02625

41. Fadh2:Nad+ Oxidoreductase, EC 1.5.1.37
   NADH + FAD + H+ <=> NAD + FADH2  (cytosol)
   Genes: psil:PMA3_18105

42. Reduced-Riboflavin:Nad+ Oxidoreductase, EC 1.5.1.30, 1.5.1.41
   NADH + 2 H+ + Riboflavin <=> Reduced riboflavin + NAD  (cytosol)
   Genes: psil:PMA3_18105

43. Melibiose Galactohydrolase (Glc-A)
   H2O + Melibiose <=> Galactose + ALPHA-D-GLUCOSE  (cytosol)
   Genes: pgn:PGN_2032

44. B-Galactosidase, EC 3.2.1.108, 3.2.1.23
   Galactose + D-Glucose => LACT + H2O  (cytosol)
   Genes: alus:STSP2_02529 or pgn:PGN_0701 or pgn:PGN_1045

45. Cytochrome C Oxidase, EC 1.7.2.1, 1.9.3.1
   O2 + 4 H+ + 4 Cytochrome c2+ <=> 2 H2O + 4 Cytochrome c3+  (cytosol)
   Genes: hhy:Halhy_4875

46. GDP-mannose:D-Glc-beta-(1->4)-Glc-alpha-1-diphospho-ditrans,octacis-undecaprenol 3-alpha-mannosyltransferase, EC 2.4.1.252
   D-Glc-beta-(1->4)-Glc-alpha-1-diphospho-ditrans,octacis-undecaprenol + GDP-mannose <=> D-Man-alpha-(1->3)-D-Glc-beta-(1->4)-D-Glc-alpha-1-diphospho-ditrans,octacis-undecaprenol + GDP  (cytosol)
   Genes: hmc:HYPMC_1765

47. Protein N6 Octanoyl Lysine Sulfur Sulfurtransferase
   2 S + S-Adenosyl-L-methionine + Protein N6-(octanoyl)lysine <=> Protein N6-(lipoyl)lysine + L-Methionine + H+ + 5'-Deoxyadenosine  (cytosol)
   Genes: pgn:PGN_1468

48. Acetaldehyde oxime hydro-lyase, EC 4.99.1.5
   Aldoxime <=> R-CN + H2O  (cytosol)
   Genes: noh:G5V57_16060

49. FA_Synth
   H2O + 7 ATP + 14 NADPH + 8 Acetyl-CoA + 6 H+ => 14 NADP + 7 ADP + 7 Phosphate + 8 CoA + Palmitate  (cytosol)

50. Palmitate-[Acyl-Carrier-Protein] Ligase, EC 6.2.1.20
   ATP + Palmitate + ACP => PPi + AMP + 2 H+ + Palmitoyl-ACP  (cytosol)

51. Glycerol-3-Phosphate: Acyl-Coa Acyltransferase (16:0), EC 2.3.1.15
   H+ + Glycerol-3-phosphate + Palmitoyl-CoA => 1-hexadecanoyl-sn-glycerol 3-phosphate + CoA  (cytosol)

52. palmitoyl-1-acylglycerol-3-phosphate O-acyltransferase, EC 2.3.1.51
   Palmitoyl-CoA + 1-hexadecanoyl-sn-glycerol 3-phosphate => CoA + 1,2-dihexadecanoyl-sn-glycerol 3-phosphate  (cytosol)

53. CDP-diacylglycerol synthetase (n-C16:0), EC 2.7.7.41
   1,2-dihexadecanoyl-sn-glycerol 3-phosphate + CTP => PPi + H+ + CDP-1,2-dihexadecanoylglycerol  (cytosol)

54. Phosphatidylglycerol synthase (n-C16:0), EC 2.7.8.5
   CDP-1,2-dihexadecanoylglycerol + Glycerol-3-phosphate => CMP + Phosphatidylglycerophosphate dihexadecanoyl  (cytosol)

55. Lipid composition
   0.005 Phosphatidylglycerophosphate ditetradecanoyl + 0.005 Phosphatidylglycerophosphate dihexadecanoyl + 0.005 Phosphatidylglycerol dioctadecanoyl + 0.005 Diglucosyl-1,2 dimyristoylglycerol + 0.005 Monoglucosyl-1,2 dimyristoylglycerol + 0.005 Diglucosyl-1,2 dipalmitoylglycerol + 0.005 Monoglucosyl-1,2 dipalmitoylglycerol => Lipid  (cytosol)

56. Phosphatidate phosphatase (n-C16:0), EC 3.1.3.4
   H2O + 1,2-dihexadecanoyl-sn-glycerol 3-phosphate => 1,2-Diacyl-sn-glycerol dihexadecanoyl + Phosphate + H+  (cytosol)

57. palmitoyl-UDP-glucosyltransferase (monoglucosyl)
   UDP-glucose + 1,2-Diacyl-sn-glycerol dihexadecanoyl => UDP + Monoglucosyl-1,2 dipalmitoylglycerol  (cytosol)

58. palmitoyl-UDP-glucosyltransferase (diglucosyl)
   Monoglucosyl-1,2 dipalmitoylglycerol + UDP-glucose => Diglucosyl-1,2 dipalmitoylglycerol + UDP  (cytosol)

59. 4-amino-2-methyl-5-phosphomethylpyrimidine synthetase
   H2O + NAD + AIR => NADH + 2 Formate + 3 H+ + 4-Amino-5-phosphomethyl-2-methylpyrimidine  (cytosol)

60. Phosphatidylglycerol synthase (n-C18:0), EC 2.7.8.5
   CDP-1,2-dioctadecanoylglycerol + Glycerol-3-phosphate => Phosphatidylglycerophosphate dioctadecanoyl + CMP  (cytosol)

61. phosphatidylglycerol phosphate phosphatase (n-C18:0), EC 3.1.3.27
   H2O + Phosphatidylglycerophosphate dioctadecanoyl => Phosphate + H+ + Phosphatidylglycerol dioctadecanoyl  (cytosol)

62. rxn44864_c
   L-Tyrosine => Phenol + Dehydroalanine  (cytosol)

63. Proline dehydrogenase
   H2O + FAD + L-Proline => L-Glutamate5-semialdehyde + FADH2  (cytosol)

64. fatty-acyl-CoA synthase (n-C18:0CoA)
   2 NADPH + 3 H+ + Malonyl-CoA + Palmitoyl-CoA => strcoa + H2O + 2 NADP + CoA + CO2  (cytosol)

65. phosphoribosylaminoimidazole carboxylase (ATP-dependent)
   H2O + ATP + CO2 + AIR => ADP + Phosphate + 2 H+ + 5'-Phosphoribosyl-4-carboxy-5-aminoimidazole  (cytosol)

66. glycerol-3-phosphate acyltransferase (C14:0), EC 2.3.1.15
   Glycerol-3-phosphate + Myristoyl-ACP => 1-tetradecanoyl-sn-glycerol 3-phosphate + ACP  (cytosol)

67. 1-tetradecanoyl-sn-glycerol 3-phosphate O-acyltransferase (n-C14:0), EC 2.3.1.51
   1-tetradecanoyl-sn-glycerol 3-phosphate + H+ + Myristoyl-ACP => 1,2-ditetradecanoyl-sn-glycerol 3-phosphate + ACP  (cytosol)

68. Phosphatidate phosphatase (n-C14:0), EC 3.1.3.4
   1,2-ditetradecanoyl-sn-glycerol 3-phosphate + H2O => 1,2-Diacyl-sn-glycerol ditetradecanoyl + Phosphate + H+  (cytosol)

69. myristoyl-UDP-glucosyltransferase (monoglucosyl)
   UDP-glucose + 1,2-Diacyl-sn-glycerol ditetradecanoyl => UDP + Monoglucosyl-1,2 dimyristoylglycerol  (cytosol)

70. myristoyl-UDP-glucosyltransferase (diglucosyl)
   UDP-glucose + Monoglucosyl-1,2 dimyristoylglycerol => UDP + Diglucosyl-1,2 dimyristoylglycerol  (cytosol)

71. CDP-diacylglycerol synthetase (n-C14:0), EC 2.7.7.41
   CTP + 1,2-ditetradecanoyl-sn-glycerol 3-phosphate => PPi + H+ + CDP-1,2-ditetradecanoylglycerol  (cytosol)

72. Phosphatidylglycerol synthase (n-C14:0), EC 2.7.8.5
   CDP-1,2-ditetradecanoylglycerol + Glycerol-3-phosphate => CMP + Phosphatidylglycerophosphate ditetradecanoyl  (cytosol)

73. RNA transcription
   0.5 CTP + 0.5 UTP + 2 ATP + 0.5 GTP + H2O => RNA transcription + 2 ADP + 2 Phosphate + PPi  (cytosol)

74. Sodium Pump, EC 3.6.3.9, 7.2.2.l
   3 Na+ [extracellular] + H2O [extracellular] + ATP [cytosol] + 2 K+ [extracellular] => 3 Na+ [cytosol] + ADP [cytosol] + Phosphate [cytosol] + H+ [cytosol] + 2 K+ [cytosol]

75. DNA replication
   dATP + 0.5 dCTP + TTP + 0.5 dGTP + 4 ATP + H2O => DNA replication + 4 ADP + 4 Phosphate + PPi  (cytosol)

76. Cofactor Pool
   0.005 Mn2+ + 0.005 BIOT + 0.005 PAN + 0.005 Pyridoxol + 0.005 Folate + 0.005 Nicotinamide + 0.005 ABEE + 0.005 Riboflavin + 0.005 Thiamin + 0.005 Co2+ + 0.005 Mg + 0.005 Na+ + 0.005 Ca2+ + 0.005 Fe2+ + 0.005 K+ + 0.005 Cl- + 0.005 Acetyl-CoA + 0.0005 CoA + 0.0005 FAD + 0.005 NAD + 0.005 NADH + 0.005 NADP + 0.005 NADPH + 0.005 ATP + 0.005 ADP + 0.5 Phosphate + 0.005 PPi + 0.005 GTP + 0.005 GDP => Cofactor Pool  (cytosol)

77. Hydrogen selenide:NADP+ oxidoreductase, EC 1.8.1.2
   3 H2O + 3 NADPH + Selenide => 3 NADP + 10 H+ + Selenite  (cytosol)

78. Hydrogen:Ferredoxin Oxidoreductase, EC 1.12.7.2, 1.12.99.-
   2 Reducedferredoxin + 2 H+ => 2 Oxidizedferredoxin + H2  (cytosol)

Genes: nde:NIDE0411, noa:BKM31_10935, cad:Curi_c25190, asz:ASN_3690, bju:BJ6T_83700, des:DSOUD_1479, msj:MSSAC_2753, drm:Dred_1554, arb:A9P82_06070, tjr:TherJR_1765, gbr:Gbro_1906, sse:Ssed_3767, eho:A9798_14935, roc:HF520_02550, sde:Sde_2670, pgn:PGN_1305, bag:Bcoa_2679, afla:FHG64_01435, asb:RATSFB_0177, cno:NT01CX_2157, asm:MOUSESFB_0218, btf:YBT020_26085, pgn:PGN_1985, pgn:PGN_0427, hyh:D3Y59_02700, mtt:Ftrac_1978, pgn:PGN_0534, pgi:PG_1813, pgn:PGN_1756, pgn:PGN_1529, pbf:CFX0092_A0464, pgt:PGTDC60_0081, pgn:PGN_1753, pgn:PGN_1530, pgn:PGN_1827, pgn:PGN_1187, dat:HRM2_10850, pgi:PG_0558, pgt:PGTDC60_1069, this:HZT40_01845, stea:C0679_02385, pfla:Pflav_073950, alus:STSP2_02529, pgn:PGN_0701, pgn:PGN_1045, pgn:PGN_1614, pgn:PGN_1886, tcb:TCARB_0883, psf:PSE_3210, pgn:PGN_1472, gfo:GFO_2283, sta:STHERM_c19760, rva:Rvan_3095, bbrj:B7017_1781, pgn:PGN_2055, rhj:HZY79_12550, dwd:DSCW_49790, cvi:CV_0290, pgn:PGN_0366, pbor:BSF38_00473, psuw:WQ53_08570, vei:Veis_0353, lagg:B0E33_10030, lhk:LHK_00957, pgn:PGN_0826, pgn:PGN_1273, mana:MAMMFC1_02625, psil:PMA3_18105, pgn:PGN_2032, hhy:Halhy_4875, hmc:HYPMC_1765, pgn:PGN_1468, noh:G5V57_16060